One subsystem of Ruminococcus flavefaciens FD-1 (cgj-tang/MAMBO_MCMC_run), a genome-scale metabolic model of Ruminococcus flavefaciens: 6 reactions and 6 genes.
The model file names no subsystems; reactions are grouped by the subsystem or pathway that their identifiers have in BiGG, VMH, KEGG or MetaCyc, so a group may be only a fragment of its pathway.

1. L-aspartate oxidase, EC 1.4.3.16
   L-aspartate(1-) + FMN → Reduced FMN + H+ + Iminoaspartate  (cytosol)
   Genes: 641112.4.peg.1694 [g125] or 641112.4.peg.3248 [g126]

2. NAD synthase (glutamine-hydrolysing), EC 6.3.5.1
   ATP + Deamino-NAD+ + L-glutamine + H2O → AMP + L-glutamate(1-) + H+ + NAD+ + Diphosphate  (cytosol)
   Genes: g.2724.peg.2563 [g345]

3. NMN phosphatase, EC 3.1.3.2
   ADP + H+ + NMN → ATP + N-Ribosylnicotinamide  (cytosol)
   Genes: g.2724.peg.3513 [g451]

4. purine-nucleoside phosphorylase, EC 3.4.2.1
   phosphate + N-Ribosylnicotinamide ⇌ H+ + Nicotinamide + alpha-D-Ribose 1-phosphate  (cytosol)
   Genes: g.2724.peg.3741 [g260]

5. NMN synthetase, EC 2.7.4.6
   H+ + Nicotinamide + 5-Phospho-alpha-D-ribose 1-diphosphate → NMN + Diphosphate  (cytosol)
   Genes: g.2724.peg.1316 [g452]

6. nucleotide phosphatase, EC 2.4.2.1
   H+ + Nicotinate + alpha-D-Ribose 1-phosphate ⇌ Nicotinate D-ribonucleoside + phosphate  (cytosol)
   Genes: g.2724.peg.3741 [g260]

Genes: 641112.4.peg.1694, 641112.4.peg.3248, g.2724.peg.2563, g.2724.peg.3513, g.2724.peg.1316, g.2724.peg.3741

Subsystem: NAD Metabolism